Exchange and demand reactions in an organism or community that the file does not name
Subsystem of lane121s003986_megahit (franciscozorrilla/soil_auxo), a genome-scale metabolic model of an organism or community that the file does not name. It holds 188 reactions.

Boundary reactions, cytosol, leaves the system: 2-Octaprenyl-6-hydroxyphenol; P-Cresol; S-Adenosyl-4-methylthio-2-oxobutanoate; Molybdate.
Boundary reactions, extracellular space, both ways: 2',3'-Cyclic AMP; 2',3'-Cyclic CMP; 2',3'-Cyclic GMP; 2',3'-Cyclic UMP; 2,5-diketo-D-gluconate; 2 Hydroxymethyl phenol; 3 AMP; 3 CMP; Guanosine 3 phosphate; 3-Methylbutanoic acid; 3 UMP; 4-Aminobutanoate; 4-Amino-5-hydroxymethyl-2-methylpyrimidine; 4-Hydroxy-benzyl alcohol; 4-Hydroxyphenylacetate; Trans 4 Hydroxy L proline; 5'-deoxyribose; L-alanine-D-glutamate-meso-2,6-diaminoheptanedioate; L Arabinitol; Acetate; Acetaldehyde; N-Acetyl-D-glucosamine; N-Acetyl-L-glutamate; R Acetoin; Beta-Alanine; L-Alanine; L-Arabinose; Arbutin; L-Arginine; L-Asparagine; Arsenite; Arsenate; Biotin; Butyrate (n-C4:0); Butanesulfonate; Benzoate; Benzaldehyde; Calcium; Cellobiose; Choline; N,N'-diacetylchitobiose; Citrate; Chloride; CO2; Carbon monoxide; Coenzyme A; Co2+; Copper; Cu+; Cytidine; Decanoate (n-C10:0); Deoxycytidine; Dodecanoate (n-C12:0); Dextrin; Diacetyl; Deoxyribose; 1-deoxy-D-xylulose; Enterochelin; Ethanesulfonate; Ethanol; Fe2+; Iron (Fe3+); Fe(III)dicitrate; Ferrypyoverdine P putida KT2440 specific; Fe-enterobactin; Formate; D-Fructose; L-fuculose; Fumarate; Sn-Glycero-3-phosphoethanolamine; Beta D-Galactose; D-Galactose; D-Galactonate; D-Galacturonate; D-Glucosamine; D-Glucose; D-Glucuronate; L-Glutamine; L-Glutamate; Beta-1,3/1,4-glucan (Barley, n=4, Glc beta1->3,4 Glc); Beta-1,3/1,4-glucan (Barley, n=6, Glc beta1->3,4 Glc); Glycine; Glycine betaine; Glycerol 2-phosphate; Glycerol 3-phosphate; Glycerol; Glycolate; Guanosine; Oxidized glutathione; Reduced glutathione; Guanine; Hydrogen; Hydrogen peroxide; H2O; Hydrogen sulfide; H+; Hexadecanoate (n-C16:0); Hexadecenoate (n-C16:1); Hydroquinone; Hexanoate (n-C6:0); Hypoxanthine; L-Isoleucine; Indole; Isethionic acid; Potassium; Lactose; L-Leucine; Laminaribiose; L-Lysine; D-Malate; L-Malate; Maltose; Maltohexaose; Maltotriose; D-Mannose; Mannotetraose; Melibiose; Methanol; D-Methionine; L-Methionine; L methionine R oxide; L Methionine S oxide; Magnesium; Manganese; D-Mannitol; Molybdate; Methanesulfonate; Ammonium; NMN; Nitrite; Nitrate; Nitric oxide; O2; Oxaloacetate; Octadecanoate (n-C18:0); Octadecenoate (n-C18:1); Octanoate (n-C8:0); Ornithine; Orotate; Oxalate; Phenylacetic acid; L-Phenylalanine; Protoheme; Phosphate; Pimelate; Propionate (n-C3:0); Propanoyl phosphate; L-Proline; L-Prolinylglycine; Pentanoate.
Boundary reactions, extracellular space, both ways: Putrescine; Pyridoxine; Pyoverdine P putida specific; Pyruvate; Raffinose; D-Ribose; Riboflavin C17H20N4O6; N Ribosylnicotinamide; Sulfur; Salmochelin-S4; Salmochelin-S4-Fe-III; Salicin; D-Serine; Shikimate; Sulfite; Sulfate; Spermidine; Succinate; Sucrose; Sulfoacetate; Thymidine; Trehalose; Thiosulfate; Tetradecanoate (n-C14:0); Tetradecenoate (n-C14:1); L-Tyrosine; UDP-N-acetyl-3-O-(1-carboxyvinyl)-D-glucosamine; Urea; Uridine; L-Valine; Xylotriose; D-Xylose; Xylobiose; Zinc.